One subsystem of Luo2022 - iLJ1162-genome-scale metabolic network Shewanella oneidensis MR-1 (matthew169169/aivc), a genome-scale metabolic model of Shewanella oneidensis MR-1: 26 reactions and 18 genes.
The model file names no subsystems; reactions are grouped by the subsystem or pathway that their identifiers have in BiGG, VMH, KEGG or MetaCyc, so a group may be only a fragment of its pathway.

1. GTP 8 9 hydrolase, EC 3.5.4.16
   H2O + GTP => H+ + Formamidopyrimidine nucleoside triphosphate  (cytosol)
   Genes: G_SO_4254 [SO_4254]

2. formamidopyrimidine nucleoside triphosphate amidohydrolase, EC 3.5.4.16
   H2O + Formamidopyrimidine nucleoside triphosphate => Formate + H+ + 2,5-Diaminopyrimidine nucleoside triphosphate  (cytosol)
   Genes: G_SO_4254 [SO_4254]

3. 2 5 Diaminopyrimidine nucleoside triphosphate mutase, EC 3.5.4.16
   2,5-Diaminopyrimidine nucleoside triphosphate => 2,5-Diamino-6-(5'-triphosphoryl-3',4'-trihydroxy-2'-oxopentyl)- amino-4-oxopyrimidine  (cytosol)
   Genes: G_SO_4254 [SO_4254]

4. 2 Amino 4 hydroxy 6 erythro 1 2 3 trihydroxypropyl dihydropteridine triphosphate hydrolase, EC 3.5.4.16
   2,5-Diamino-6-(5'-triphosphoryl-3',4'-trihydroxy-2'-oxopentyl)- amino-4-oxopyrimidine => H2O + 7,8-Dihydroneopterin 3'-triphosphate  (cytosol)
   Genes: G_SO_4254 [SO_4254]

5. 2 Amino 4 hydroxy 6 erythro 1 2 3 trihydroxypropyl dihydropteridine triphosphate phosphohydrolase alkaline optimum, EC 3.1.3.1
   3 H2O + 7,8-Dihydroneopterin 3'-triphosphate => 3 Phosphate + 2 H+ + Dihydroneopterin  (cytosol)
   Genes: G_SO_0830 [SO_0830]

6. 2 amino 4 hydroxy 6 D erythro 1 2 3 trihydroxypropyl 7 8 dihydropteridine glycolaldehyde lyase, EC 4.1.2.25
   Dihydroneopterin => Glycolaldehyde + 6-hydroxymethyl dihydropterin  (cytosol)
   Genes: G_SO_1291 [SO_1291]

7. 2_amino_4_hydroxy_6_D_erythro_1_2_3_trihydroxypropyl_7_8_dihydropteridine_glycolaldehyde_lyase_c0 (reversible), EC 4.1.2.25
   Glycolaldehyde + 6-hydroxymethyl dihydropterin => Dihydroneopterin  (cytosol)
   Genes: G_SO_1291 [SO_1291]

8. ATP 2 amino 4 hydroxy 6 hydroxymethyl 7 8 dihydropteridine 6 pyrophosphotransferase, EC 2.7.6.3
   ATP + 6-hydroxymethyl dihydropterin => AMP + 2 H+ + 2-Amino-4-hydroxy-6-hydroxymethyl-7-8-dihydropteridinediphosphate  (cytosol)
   Genes: G_SO_1292 [SO_1292]

9. 2 amino 4 hydroxy 6 hydroxymethyl 7 8 dihydropteridine diphosphate 4 aminobenzoate 2 amino 4 hydroxydihydropteridine 6 methenyltransferase, EC 2.5.1.15
   ABEE + 2-Amino-4-hydroxy-6-hydroxymethyl-7-8-dihydropteridinediphosphate => PPi + Dihydropteroate  (cytosol)
   Genes: G_SO_1198 [SO_1198]

10. 7,8-dihydropteroate:L-glutamate ligase (ADP-forming), EC 6.3.2.17
   ATP + L-Glutamate + Dihydropteroate => ADP + Phosphate + H+ + Dihydrofolate  (cytosol)
   Genes: G_SO_3067 [SO_3067]

11. 2 amino 4 hydroxy 6 hydroxymethyl 7 8 dihydropteridine 4 aminobenzoate 2 amino 4 hydroxydihydropteridine 6 methenyltransferase, EC 2.5.1.15
   H2O + Dihydropteroate => ABEE + 6-hydroxymethyl dihydropterin  (cytosol)
   Genes: G_SO_1198 [SO_1198]

12. ATP 2 amino 4 hydroxy 6 hydroxymethyl 7 8 dihydropteridine 6 pyrophosphotransferase, EC 2.7.6.3
   ATP + 6-hydroxymethyl dihydropterin => AMP + 2 H+ + 2-Amino-4-hydroxy-6-hydroxymethyl-7-8-dihydropteridinediphosphate  (cytosol)
   Genes: G_SO_0871 [SO_0871]

13. 2 Amino 4 hydroxy 6 erythro 1 2 3 trihydroxypropyl dihydropteridine triphosphate phosphohydrolase alkaline optimum, EC 3.1.3.1
   3 H2O + 7,8-Dihydroneopterin 3'-triphosphate => 3 Phosphate + 2 H+ + Dihydroneopterin  (cytosol)
   Genes: 211586.77.peg.694

14. 2 Amino 4 hydroxy 6 erythro 1 2 3 trihydroxypropyl dihydropteridine triphosphate phosphohydrolase alkaline optimum, EC 3.1.3.1
   3 H2O + 7,8-Dihydroneopterin 3'-triphosphate => 3 Phosphate + 2 H+ + Dihydroneopterin  (cytosol)
   Genes: G_SO_2281 [SO_2281]

15. 2 Amino 4 hydroxy 6 erythro 1 2 3 trihydroxypropyl dihydropteridine triphosphate phosphohydrolase alkaline optimum, EC 3.1.3.1
   3 H2O + 7,8-Dihydroneopterin 3'-triphosphate => 3 Phosphate + 2 H+ + Dihydroneopterin  (cytosol)
   Genes: 211586.77.peg.693

16. 2 Amino 4 hydroxy 6 erythro 1 2 3 trihydroxypropyl dihydropteridine triphosphate phosphohydrolase alkaline optimum, EC 3.1.3.1
   3 H2O + 7,8-Dihydroneopterin 3'-triphosphate => 3 Phosphate + 2 H+ + Dihydroneopterin  (cytosol)
   Genes: G_SO_0806 [SO_0806]

17. 2 Amino 4 hydroxy 6 erythro 1 2 3 trihydroxypropyl dihydropteridine triphosphate phosphohydrolase alkaline optimum, EC 3.1.3.1
   3 H2O + 7,8-Dihydroneopterin 3'-triphosphate => 3 Phosphate + 2 H+ + Dihydroneopterin  (cytosol)
   Genes: G_SO_2385 [SO_2385]

18. Dihydroneopterin triphosphate pyrophosphatase, EC 3.6.1.67
   H2O + 7,8-Dihydroneopterin 3'-triphosphate => PPi + H+ + Dihydroneopterin phosphate  (cytosol)

19. Dihydroneopterin monophosphate dephosphorylase, EC 3.6.1.-
   H2O + Dihydroneopterin phosphate => Phosphate + Dihydroneopterin  (cytosol)

20. 2_5_Diaminopyrimidine_nucleoside_triphosphate_mutase_c0 (reversible), EC 3.5.4.16
   2,5-Diamino-6-(5'-triphosphoryl-3',4'-trihydroxy-2'-oxopentyl)- amino-4-oxopyrimidine => 2,5-Diaminopyrimidine nucleoside triphosphate  (cytosol)
   Genes: G_SO_4254 [SO_4254]

21. 5 6 7 8 tetrahydrobiopterin NAD plus oxidoreductase, EC 1.5.1.34, 1.6.99.7
   NADH + H+ + Dihydrobiopterin => NAD + Tetrahydrobiopterin  (cytosol)
   Genes: G_SO_3715 [SO_3715]

22. 5 6 7 8 tetrahydrobiopterin NADP plus oxidoreductase, EC 1.5.1.34
   NADPH + H+ + Dihydrobiopterin => NADP + Tetrahydrobiopterin  (cytosol)
   Genes: G_SO_3715 [SO_3715]

23. Tetrahydrofolate:L-glutamate gamma-ligase (ADP-forming), EC 6.3.2.17
   ATP + L-Glutamate + Tetrahydrofolate => ADP + Phosphate + H+ + THF-L-glutamate  (cytosol)
   Genes: G_SO_3067 [SO_3067]

24. chorismate:L-glutamine aminotransferase, EC 2.6.1.85
   L-Glutamine + Chorismate => L-Glutamate + ADC  (cytosol)
   Genes: G_SO_0613 [SO_0613] and G_SO_2221 [SO_2221] and G_SO_3020 [SO_3020] and G_SO_3019 [SO_3019]

25. chorismate_L_glutamine_aminotransferase_c0 (reversible), EC 2.6.1.85
   L-Glutamate + ADC => L-Glutamine + Chorismate  (cytosol)
   Genes: G_SO_0613 [SO_0613] and G_SO_2221 [SO_2221] and G_SO_3020 [SO_3020] and G_SO_3019 [SO_3019]

26. 4-amino-4-deoxychorismate pyruvate-lyase, EC 4.1.3.38
   ADC => Pyruvate + H+ + ABEE  (cytosol)
   Genes: G_SO_2615 [SO_2615]

Genes: G_SO_4254, G_SO_3067, G_SO_0613, G_SO_2221, G_SO_3020, G_SO_3019, G_SO_3715, G_SO_1198, G_SO_1292, G_SO_0871, G_SO_1291, G_SO_0830, 211586.77.peg.694, G_SO_2281, 211586.77.peg.693, G_SO_0806, G_SO_2385, G_SO_2615

Subsystem: Folate biosynthesis